One subsystem of AGORA2 Bacteroides fragilis NCTC 9343, a genome-scale metabolic model of Bacteroides fragilis NCTC 9343, version 2.01: 18 reactions and 5 genes.

reaction | equation | compartment | EC | gene rule | PMID
Hydrolysis of L-alanyl-L-aspartate | L-alanyl-L-aspartate + Water <-> L-alanine + L-aspartate | cytosol | 3.4.11.23 | (6666666.58860.peg.713 or 6666666.58860.peg.3197) or 6666666.58860.peg.605 or (6666666.58860.peg.4172 or 6666666.58860.peg.2656) | -
Hydrolysis of L-alanyl-L-glutamine | L-alanyl-L-glutamine + Water <-> L-alanine + L-glutamine | cytosol | 3.4.11.23 | (6666666.58860.peg.713 or 6666666.58860.peg.3197) or 6666666.58860.peg.605 or (6666666.58860.peg.4172 or 6666666.58860.peg.2656) | -
Hydrolysis of L-alanyl-L-glutamate | L-alanyl-L-glutamate + Water <-> L-alanine + L-glutamate | cytosol | 3.4.11.23 | (6666666.58860.peg.713 or 6666666.58860.peg.3197) or 6666666.58860.peg.605 or (6666666.58860.peg.4172 or 6666666.58860.peg.2656) | -
Hydrolysis of L-alanylglycine | L-alanylglycine + Water <-> L-alanine + Glycine | cytosol | 3.4.11.23 | (6666666.58860.peg.713 or 6666666.58860.peg.3197) or 6666666.58860.peg.605 or (6666666.58860.peg.4172 or 6666666.58860.peg.2656) | -
Hydrolysis of L-alanyl-L-histidine | L-alanyl-L-histidine + Water <-> L-alanine + L-histidine | cytosol | 3.4.11.23 | (6666666.58860.peg.713 or 6666666.58860.peg.3197) or 6666666.58860.peg.605 or (6666666.58860.peg.4172 or 6666666.58860.peg.2656) | -
Hydrolysis of L-alanyl-L-leucine | L-alanyl-L-leucine + Water <-> L-alanine + L-leucine | cytosol | 3.4.11.23 | (6666666.58860.peg.713 or 6666666.58860.peg.3197) or 6666666.58860.peg.605 or (6666666.58860.peg.4172 or 6666666.58860.peg.2656) | -
Hydrolysis of L-alanyl-L-threonine | L-alanyl-L-threonine + Water <-> L-alanine + L-threonine | cytosol | 3.4.11.23 | (6666666.58860.peg.713 or 6666666.58860.peg.3197) or 6666666.58860.peg.605 or (6666666.58860.peg.4172 or 6666666.58860.peg.2656) | -
Hydrolysis of L-methionyl-L-alanine | Water + L-methionyl-L-alanine <-> L-alanine + L-methionine | cytosol | 3.4.11.23 | (6666666.58860.peg.4172 or 6666666.58860.peg.2656) or (6666666.58860.peg.713 or 6666666.58860.peg.3197) or 6666666.58860.peg.605 | -
Hydrolysis of Glycyl-L-methionine | Glycyl-L-methionine + Water <-> Glycine + L-methionine | cytosol | 3.4.11.23 | (6666666.58860.peg.713 or 6666666.58860.peg.3197) or 6666666.58860.peg.605 or (6666666.58860.peg.4172 or 6666666.58860.peg.2656) | -
Hydrolysis of Glycyl-L-asparagine | Glycyl-L-asparagine + Water <-> L-asparagine + Glycine | cytosol | 3.4.11.23 | (6666666.58860.peg.713 or 6666666.58860.peg.3197) or 6666666.58860.peg.605 or (6666666.58860.peg.4172 or 6666666.58860.peg.2656) | -
Hydrolysis of Glycyl-L-aspartate | Glycyl-L-aspartate + Water <-> L-aspartate + Glycine | cytosol | 3.4.11.23 | (6666666.58860.peg.713 or 6666666.58860.peg.3197) or 6666666.58860.peg.605 or (6666666.58860.peg.4172 or 6666666.58860.peg.2656) | -
Hydrolysis of Glycyl-L-glutamine | Glycyl-L-glutamine + Water <-> L-glutamine + Glycine | cytosol | 3.4.11.23 | (6666666.58860.peg.713 or 6666666.58860.peg.3197) or 6666666.58860.peg.605 or (6666666.58860.peg.4172 or 6666666.58860.peg.2656) | -
Hydrolysis of Glycyl-L-glutamate | Glycyl-L-glutamate + Water <-> L-glutamate + Glycine | cytosol | 3.4.11.23 | (6666666.58860.peg.713 or 6666666.58860.peg.3197) or 6666666.58860.peg.605 or (6666666.58860.peg.4172 or 6666666.58860.peg.2656) | -
Hydrolysis of Glycylleucine | Glycylleucine + Water <-> Glycine + L-leucine | cytosol | 3.4.11.2 | (6666666.58860.peg.713 or 6666666.58860.peg.3197) or 6666666.58860.peg.605 or (6666666.58860.peg.4172 or 6666666.58860.peg.2656) | -
Hydrolysis of Glycylphenylalanine | Glycylphenylalanine + Water <-> Glycine + L-phenylalanine | cytosol | 3.4.11.2 | (6666666.58860.peg.713 or 6666666.58860.peg.3197) or 6666666.58860.peg.605 or (6666666.58860.peg.4172 or 6666666.58860.peg.2656) | -
Hydrolysis of Prolylglycine | Glycylproline + Water <-> Glycine + L-proline | cytosol | 3.4.13.18 | (6666666.58860.peg.713 or 6666666.58860.peg.3197) or 6666666.58860.peg.605 or (6666666.58860.peg.4172 or 6666666.58860.peg.2656) | -
Hydrolysis of Glycyl-L-tyrosine | Glycyl-L-tyrosine + Water <-> Glycine + L-tyrosine | cytosol | 3.4.11.23 | (6666666.58860.peg.713 or 6666666.58860.peg.3197) or 6666666.58860.peg.605 or (6666666.58860.peg.4172 or 6666666.58860.peg.2656) | -
Gly-Cys aminopeptidase | Gly-Cys + Water -> L-cysteine + Glycine | cytosol | - | (6666666.58860.peg.713 or 6666666.58860.peg.3197) or 6666666.58860.peg.605 or (6666666.58860.peg.4172 or 6666666.58860.peg.2656) | -

Genes: 6666666.58860.peg.713, 6666666.58860.peg.3197, 6666666.58860.peg.605, 6666666.58860.peg.4172, 6666666.58860.peg.2656

Subsystem: Peptide metabolism